Phospholipid Biosynthesis CL(16:1(9Z)/15:0cycw5/16:1(9Z)/16:1(9Z)) (SMP0001468, PW001453)

Organism: Escherichia coli
Category: Metabolite Pathway / Metabolic

Description:
Phospholipids are membrane components in E. coli. The major phospholipids of E. coli are phosphatidylethanolamine, phosphatidylglycerol, and cardiolipin. All phospholipids contain sn-glycerol-3-phosphate esterified with fatty acids at the sn-1 and sn-2 positions. The reaction starts from a glycerone phosphate (dihydroxyacetone phosphate) produced in glycolysis. The glycerone phosphate is transformed into an sn-glycerol 3-phosphate (glycerol 3 phosphate) by NADPH-driven glycerol-3-phosphate dehydrogenase. sn-Glycerol 3-phosphate is transformed to a 1-acyl-sn-glycerol 3-phosphate (lysophosphatidic acid). This can be achieved by an sn-glycerol-3-phosphate acyltransferase that interacts either with a long-chain acyl-CoA or with an acyl-[acp]. The 1-acyl-sn-glycerol 3-phosphate is transformed into a 1,2-diacyl-sn-glycerol 3-phosphate (phosphatidic acid) through a 1-acylglycerol-3-phosphate O-acyltransferase. This compound is then converted into a CPD-diacylglycerol through a CTP phosphatidate cytididyltransferase. CPD-diacylglycerol can be transformed either into an L-1-phosphatidylserine or an L-1-phosphatidylglycerol-phosphate through a phosphatidylserine synthase or a phosphatidylglycerophosphate synthase, respectively. The L-1-phosphatidylserine transforms into L-1-phosphatidylethanolamine through a phosphatidylserine decarboxylase. On the other hand, L-1-phosphatidylglycerol-phosphate gets transformed into an L-1-phosphatidyl-glycerol through a phosphatidylglycerophosphatase. These 2 products combine to produce a cardiolipin and an ethanolamine. The L-1 phosphatidyl-glycerol can also interact with cardiolipin synthase resulting in a glycerol and a cardiolipin.

Proteins:
1-acyl-sn-glycerol-3-phosphate acyltransferase (plsC, P26647); Cardiolipin synthase (clsA, P0A6H8); Glycerol-3-phosphate dehydrogenase [NAD(P)+] (gpsA, P0A6S7); Phosphatidylglycerophosphatase A (pgpA, P18200); CDP-diacylglycerol--serine O-phosphatidyltransferase (pssA, P23830); Putative cardiolipin synthase ybhO (clsB, P0AA84); Acyl carrier protein (acpP, P0A6A8); Glycerol-3-phosphate acyltransferase (plsB, P0A7A7); CDP-diacylglycerol--glycerol-3-phosphate 3-phosphatidyltransferase (pgsA, P0ABF8); cardiolipin synthase c (clsC, P75919); Phosphatidate cytidylyltransferase (cdsA, P0ABG1); Phosphatidylserine decarboxylase proenzyme (psd, P0A8K1); Phosphatidylglycerophosphatase B (pgpB, P0A924)

Metabolites:
CDP-DG(19:1(9Z)/18:1(9Z)); CL(16:1(9Z)/15:0cyclo/16:1(9Z)/16:1(9Z)); CL(16:1(9Z)/16:1(9Z)/16:1(9Z)/16:1(9Z)); Carbon dioxide; Coenzyme A; Cytidine monophosphate; Cytidine triphosphate; DG(19:1(9Z)/18:1(9Z)/0:0); Dihydroxyacetone phosphate; Ethanolamine; Glycerol; Glycerol 3-phosphate; Hydrogen Ion; L-Serine; LPA(18:1(9Z)/0:0); NADP; NADPH; Octadecenoyl-CoA (N-C18:1CoA); PE(15:0/16:1(9Z)); PG(16:1(9Z)/16:1(9Z)); PGP(16:1(9Z)/16:1(9Z)); PGP(18:1(9Z)/18:1(9Z)); PS(16:0/16:1(9Z)); PS(19:iso/18:1(9Z)); Phosphate; Pyrophosphate; Stearoyl-CoA; Water

Reactions and transport:
1. Dihydroxyacetone phosphate + Hydrogen Ion + NADPH => NADP + Glycerol 3-phosphate; catalyst: glycerol-3-phosphate dehydrogenase (aerobic) (gpsA); EC 1.1.1.94
2. Acyl carrier protein (acpP) + Glycerol 3-phosphate => Acyl carrier protein (acpP) + LPA(18:1(9Z)/0:0); catalyst: Glycerol-3-phosphate acyltransferase (plsB)
3. LPA(18:1(9Z)/0:0) + Stearoyl-CoA => Coenzyme A + DG(19:1(9Z)/18:1(9Z)/0:0); catalyst: 1-acyl-sn-glycerol-3-phosphate acyltransferase (plsC)
4. Cytidine triphosphate + Hydrogen Ion + DG(19:1(9Z)/18:1(9Z)/0:0) => CDP-DG(19:1(9Z)/18:1(9Z)) + Pyrophosphate; catalyst: Phosphatidate cytidylyltransferase (cdsA)
5. CDP-DG(19:1(9Z)/18:1(9Z)) + Glycerol 3-phosphate => Cytidine monophosphate + Hydrogen Ion + PGP(18:1(9Z)/18:1(9Z)); catalyst: CDP-diacylglycerol--glycerol-3-phosphate 3-phosphatidyltransferase (pgsA)
6. CDP-DG(19:1(9Z)/18:1(9Z)) + L-Serine => Cytidine monophosphate + Hydrogen Ion + PS(19:iso/18:1(9Z)); catalyst: CDP-diacylglycerol--serine O-phosphatidyltransferase (pssA)
7. Acyl carrier protein (acpP) + LPA(18:1(9Z)/0:0) => Acyl carrier protein (acpP) + DG(19:1(9Z)/18:1(9Z)/0:0); catalyst: 1-acyl-sn-glycerol-3-phosphate acyltransferase (plsC)
8. Octadecenoyl-CoA (N-C18:1CoA) + Glycerol 3-phosphate => Coenzyme A + LPA(18:1(9Z)/0:0); catalyst: Glycerol-3-phosphate acyltransferase (plsB)
9. PS(16:0/16:1(9Z)) + Hydrogen Ion => PE(15:0/16:1(9Z)) + Carbon dioxide; catalyst: Phosphatidylserine decarboxylase proenzyme (psd)
10. PGP(16:1(9Z)/16:1(9Z)) + Water => PG(16:1(9Z)/16:1(9Z)) + Phosphate; catalyst: phosphatidylglycerophosphatase (pgpB, pgpA)
11. 2 PG(16:1(9Z)/16:1(9Z)) => Glycerol + CL(16:1(9Z)/16:1(9Z)/16:1(9Z)/16:1(9Z)); catalyst: cardiolipin synthase (clsB, clsA)
12. PE(15:0/16:1(9Z)) + PG(16:1(9Z)/16:1(9Z)) => Ethanolamine + CL(16:1(9Z)/15:0cyclo/16:1(9Z)/16:1(9Z)); catalyst: cardiolipin synthase c (clsC)

Linked pathways:
glycolysis and pyruvate dehydrogenase (SMP00807)

References:
PMID 26443744, PMID 8041620, PMID 9278503, PMID 16738553, PMID 10074094, PMID 6251087, PMID 6997313, PMID 1557036, PMID 2995358, PMID 2002065, PMID 9205837, PMID 3042771, PMID 7610040, PMID 3003065, PMID 8195097, PMID 9097040, PMID 2846511, PMID 8940025